One subsystem of AGORA2 Staphylococcus epidermidis NIHLM008, a genome-scale metabolic model of Staphylococcus epidermidis NIHLM008, version 2.01: 11 reactions and 13 genes.

1. adenylsuccinate lyase, EC 4.3.2.2
   N6-(1,2-Dicarboxyethyl)-AMP <=> AMP + Fumarate  (cytosol)
   Genes: (WP_002440416.1 or HMPREF9977_RS00345) or (WP_002440416.1 or HMPREF9977_RS00345)
   Rhea 16856; KEGG R01083; MetaNetX MNXR95493

2. adenylosuccinate lyase, EC 4.3.2.2
   (S)-2-[5-Amino-1-(5-phospho-D-ribosyl)imidazole-4-carboxamido]succinate <=> 5-Amino-1-(5-Phospho-D-ribosyl)imidazole-4-carboxamide + Fumarate  (cytosol)
   Genes: (HMPREF9977_RS00345 or WP_002440416.1) or (HMPREF9977_RS00345 or WP_002440416.1)
   MetaNetX MNXR95494

3. Phosphoribosylaminoimidazolecarboxamide Formyltransferase, EC 2.1.2.3
   10-Formyltetrahydrofolate + 5-Amino-1-(5-Phospho-D-ribosyl)imidazole-4-carboxamide <=> 5-Formamido-1-(5-phospho-D-ribosyl)imidazole-4-carboxamide + 5,6,7,8-Tetrahydrofolate  (cytosol)
   Genes: 979217.3.727_12.peg
   Rhea 22195; KEGG R04560; MetaNetX MNXR95639

4. IMP Cyclohydrolase, EC 2.1.2.3, 3.5.4.10
   H2O + IMP <=> 5-Formamido-1-(5-phospho-D-ribosyl)imidazole-4-carboxamide  (cytosol)
   Genes: 979217.3.727_12.peg
   Rhea 18448; KEGG R01127; MetaNetX MNXR100783

5. Glutamine Phosphoribosyldiphosphate Amidotransferase, EC 2.4.2.14
   L-glutamine + H2O + 5-Phospho-alpha-D-ribose 1-diphosphate => L-glutamate + Diphosphate + 5-Phospho-beta-D-ribosylamine  (cytosol)
   Genes: 979217.3.730.peg
   Rhea 14908; KEGG R01072; MetaNetX MNXR100287

6. phosphoribosylglycinamide synthetase, EC 6.3.4.13
   ATP + Glycine + 5-Phospho-beta-D-ribosylamine => ADP + N1-(5-Phospho-D-ribosyl)glycinamide + H+ + phosphate  (cytosol)
   Genes: 979217.3.726.peg
   MetaNetX MNXR69784

7. phosphoribosylglycinamide formyltransferase, irreversible, EC 2.1.2.2
   10-Formyltetrahydrofolate + N1-(5-Phospho-D-ribosyl)glycinamide => N2-Formyl-N1-(5-phospho-D-ribosyl)glycinamide + H+ + 5,6,7,8-Tetrahydrofolate  (cytosol)
   Genes: 979217.3.728_3.peg
   MetaNetX MNXR2551

8. Phosphoribosylformylglycinamidine Synthase, EC 6.3.5.3
   ATP + N2-Formyl-N1-(5-phospho-D-ribosyl)glycinamide + L-glutamine + H2O => ADP + 2-(Formamido)-N1-(5-phospho-D-ribosyl)acetamidine + L-glutamate + H+ + phosphate  (cytosol)
   Genes: 979217.3.731_5.peg or 979217.3.732_6.peg or 979217.3.733_7.peg
   MetaNetX MNXR103165

9. phosphoribosylaminoimidazole synthase, EC 6.3.3.1
   ATP + 2-(Formamido)-N1-(5-phospho-D-ribosyl)acetamidine => ADP + 5-amino-1-(5-phospho-D-ribosyl)imidazole + 2 H+ + phosphate  (cytosol)
   Genes: 979217.3.729_8.peg
   MetaNetX MNXR103157

10. Phosphoribosylaminoimidazole carboxylase, EC 4.1.1.21
   5-amino-1-(5-phospho-D-ribosyl)imidazole + ATP + Bicarbonate => 5-amino-1-(5-phospho-D-ribosyl)imidazole-4-carboxylate + ADP + H+ + phosphate  (cytosol)
   Genes: 979217.3.735_9.peg or 979217.3.736_22.peg
   MetaNetX MNXR79878

11. phosphoribosylaminoimidazolesuccinocarboxamide synthase, EC 6.3.2.6
   5-amino-1-(5-phospho-D-ribosyl)imidazole-4-carboxylate + L-aspartate + ATP => (S)-2-[5-Amino-1-(5-phospho-D-ribosyl)imidazole-4-carboxamido]succinate + ADP + H+ + phosphate  (cytosol)
   Genes: 979217.3.734_10.peg
   MetaNetX MNXR103158

Subsystem: Purine synthesis